One subsystem of AGORA2 Streptococcus pneumoniae 2080913, a genome-scale metabolic model of Streptococcus pneumoniae 2080913, version 2.01: 8 reactions and 1 gene.

- H2O + Melibiose => D-Galactose + D-glucose in the cytosol. a-galactosidase (melibiose) (EC 3.2.1.22), encoded by AMCSP17_RS11700.
- H2O + Stachyose <=> D-Galactose + Raffinose in the cytosol. a-galactosidase (stachyose) (EC 3.2.1.22), encoded by AMCSP17_RS11700.
- H2O + Raffinose => D-Galactose + Sucrose in the cytosol. Raffinose galactohydrolase (EC 3.2.1.22), encoded by AMCSP17_RS11700.
- H2O + Sucrose => D-Fructose + D-glucose in the cytosol. sucrose hydrolyzing enzyme (EC 3.2.1.26), no gene assigned.
- 29 H2O + Chicory inulin => 29 D-Fructose + D-glucose in the cytosol. Inulin degradation by beta-2->1-fructanase, no gene assigned.
- 2 H2O + Kestose (2 fru, 1 glc inulin-type fructo-oligosaccharide) => 2 D-Fructose + D-glucose in the extracellular space. Beta-2-1 fructan degradation, extracellular (EC 3.2.1.65), no gene assigned.
- 4 H2O + Kestopentaose (4 fru, 1 glc inulin-type fructo-oligosaccharide) => 4 D-Fructose + D-glucose in the extracellular space. Beta-2-1 fructan degradation, extracellular (EC 3.2.1.65), no gene assigned.
- 3 H2O + Kestotetraose (3 fru, 1 glc inulin-type fructo-oligosaccharide) => 3 D-Fructose + D-glucose in the extracellular space. Beta-2-1 fructan degradation, extracellular (EC 3.2.1.65), no gene assigned.

Subsystem: Plant polysaccharide degradation